3,4,6-trichlorocatechol degradation in an organism or community that the file does not name
Subsystem of Caccovivens_sp944383685_corn_gapFilled_adapted (ParkinsonLab/Chicken_microbiome), a genome-scale metabolic model of an organism or community that the file does not name. It holds 3 reactions and 1 gene.

1. 3-oxoadipate:NAD+ oxidoreductase, EC 1.3.1.32
   H+ + NADH + Maleylacetate → NAD + 3-Oxoadipate  (cytosol)
   Genes: k141_49_1966_542

2. 3-oxoadipate:NADP+ oxidoreductase, EC 1.3.1.32
   H+ + NADPH + Maleylacetate → NADP + 3-Oxoadipate  (cytosol)
   Genes: k141_49_1966_542

3. maleylacetate reductase, EC 1.3.1.32
   H+ + NADH + 5-Methylmaleylacetate → NAD + 2-Methyl-3-oxoadipate  (cytosol)
   Genes: k141_49_1966_542